AGORA 1.03 Tatumella ptyseos ATCC 33301: Nucleotide salvage pathway
Organism: Tatumella ptyseos ATCC 33301
4 reactions and 4 genes.

reaction | equation | compartment | EC | gene rule | PMID
Adenine Phosphoribosyltransferase | Adenine + 5-Phospho-alpha-D-ribose 1-diphosphate => AMP + Diphosphate | cytosol | 2.4.2.7, 2.4.2.8 | g.206562.CDS.2892 | -
Guanine Phosphoribosyltransferase | Guanine + 5-Phospho-alpha-D-ribose 1-diphosphate => GMP + Diphosphate | cytosol | 2.4.2.22, 2.4.2.7, 2.4.2.8 | g.206562.CDS.1303 or g.206562.CDS.2225 | -
Hypoxanthine Phosphoribosyltransferase (Hypoxanthine) | Hypoxanthine + 5-Phospho-alpha-D-ribose 1-diphosphate => IMP + Diphosphate | cytosol | 2.4.2.8 | g.206562.CDS.1303 | -
uracil phosphoribosyltransferase | 5-Phospho-alpha-D-ribose 1-diphosphate + uracil => Diphosphate + UMP | cytosol | 2.4.2.9 | g.206562.CDS.2689 and unknown gene | -

Genes: g.206562.CDS.2892, g.206562.CDS.1303, g.206562.CDS.2225, g.206562.CDS.2689